Pathway: Glycine, serine and threonine metabolism - Brucella canis RM6/66
KEGG pathway bcar00260
Organism: Brucella canis RM6/66 (Prokaryotes > Bacteria > Alphaproteobacteria > Brucella)
The steps and any description are KEGG's general ones. This genome's genes are matched to them by orthology.
Class: Metabolism > Amino acid metabolism

Threonine biosynthesis, aspartate => homoserine => threonine (module M00018, complete in this genome)
Step 1: L-Aspartate => 4-Phospho-L-aspartate. ATP + L-Aspartate <=> ADP + 4-Phospho-L-aspartate (R00480, EC 2.7.2.4). Catalysed by aspartate kinase: DK60_1861.
Step 2: 4-Phospho-L-aspartate => L-Aspartate 4-semialdehyde. L-Aspartate 4-semialdehyde + Orthophosphate + NADP+ <=> 4-Phospho-L-aspartate + NADPH + H+ (R02291, EC 1.2.1.11). Catalysed by aspartate-semialdehyde dehydrogenase: asd (DK60_2577).
Step 3: L-Aspartate 4-semialdehyde <=> L-Homoserine. L-Homoserine + NAD+ <=> L-Aspartate 4-semialdehyde + NADH + H+ (R01773, EC 1.1.1.3). Catalysed by homoserine dehydrogenase: DK60_1313. Alternatively: L-Homoserine + NADP+ <=> L-Aspartate 4-semialdehyde + NADPH + H+ (R01775, EC 1.1.1.3). Catalysed by homoserine dehydrogenase: DK60_1313.
Step 4: L-Homoserine => O-Phospho-L-homoserine. ATP + L-Homoserine <=> ADP + O-Phospho-L-homoserine (R01771, EC 2.7.1.39). Catalysed by homoserine kinase type II: thrB (DK60_560).
Step 5: O-Phospho-L-homoserine => L-Threonine. O-Phospho-L-homoserine + H2O <=> L-Threonine + Orthophosphate (R01466, EC 4.2.3.1). Catalysed by threonine synthase: thrC (DK60_568).

Serine biosynthesis, glycerate-3P => serine (module M00020, complete in this genome)
Step 1: 3-Phospho-D-glycerate <=> 3-Phosphonooxypyruvate. 3-Phospho-D-glycerate + NAD+ <=> 3-Phosphonooxypyruvate + NADH + H+ (R01513, EC 1.1.1.95). Catalysed by D-3-phosphoglycerate dehydrogenase / 2-oxoglutarate reductase: serA (DK60_1693), DK60_2179.
Step 2: 3-Phosphonooxypyruvate <=> O-Phospho-L-serine. O-Phospho-L-serine + 2-Oxoglutarate <=> 3-Phosphonooxypyruvate + L-Glutamate (R04173, EC 2.6.1.52). Catalysed by phosphoserine aminotransferase: DK60_1694.
Step 3: O-Phospho-L-serine => L-Serine. O-Phospho-L-serine + H2O <=> L-Serine + Orthophosphate (R00582, EC 3.1.3.3). Catalysed by phosphoserine phosphatase: serB (DK60_1424).

Betaine biosynthesis, choline => betaine (module M00555, complete in this genome)
Step 1: Choline => Betaine aldehyde. Choline + Acceptor <=> Betaine aldehyde + Reduced acceptor (R01025, EC 1.1.99.1). Catalysed by choline dehydrogenase: betA (DK60_630).
Step 2: Betaine aldehyde => Betaine. Betaine aldehyde + NAD+ + H2O <=> Betaine + NADH + 2 H+ (R02565, EC 1.2.1.8). Catalysed by betaine-aldehyde dehydrogenase: betB (DK60_629). Alternatively: Betaine aldehyde + NADP+ + H2O <=> Betaine + NADPH + 2 H+ (R02566, EC 1.2.1.8). Catalysed by betaine-aldehyde dehydrogenase: betB.

Glycine cleavage system (module M00621, complete in this genome)
Step 1: Glycine + Lipoylprotein <=> [Protein]-S8-aminomethyldihydrolipoyllysine + CO2 (R03425, EC 1.4.4.2). Catalysed by glycine cleavage system P protein (glycine dehydrogenase): gcvP (DK60_2424).
Step 2: [Protein]-S8-aminomethyldihydrolipoyllysine + Tetrahydrofolate <=> Dihydrolipoylprotein + 5,10-Methylenetetrahydrofolate + Ammonia (R04125, EC 2.1.2.10). Catalysed by glycine cleavage system T protein (aminomethyltransferase): gcvT (DK60_2426).
Step 3: Dihydrolipoylprotein => Lipoylprotein. Dihydrolipoylprotein + NAD+ <=> Lipoylprotein + NADH + H+ (R03815, EC 1.8.1.4). Catalysed by dihydrolipoyl dehydrogenase: lpdA (DK60_1904), lpdA (DK60_1178), lpdA (DK60_2242).
Step 4: From the substrate of step 2: Glycine + Tetrahydrofolate => Ammonia + 5,10-Methylenetetrahydrofolate. Glycine + Tetrahydrofolate + NAD+ <=> 5,10-Methylenetetrahydrofolate + Ammonia + CO2 + NADH + H+ (R01221, EC 1.4.1.27). Catalysed by glycine cleavage system P protein (glycine dehydrogenase): gcvP; dihydrolipoyl dehydrogenase: lpdA; glycine cleavage system T protein (aminomethyltransferase): gcvT; glycine cleavage system H protein: gcvH (DK60_2425).

Betaine degradation, bacteria, betaine => pyruvate (module M00975, partly present)
Step 1: Betaine => N,N-Dimethylglycine. Betaine + NADH + H+ + Oxygen <=> N,N-Dimethylglycine + NAD+ + Formaldehyde + H2O (R13016, EC 1.14.13.251). Catalysed by glycine betaine monooxygenase A: DK60_1488; glycine betaine monooxygenase B: DK60_1489.
Step 2: N,N-Dimethylglycine => Sarcosine. Reaction R01564 or R01565 or R13028. No gene is listed for this step.
Step 3: Sarcosine => Glycine. Sarcosine + H2O + Oxygen <=> Glycine + Formaldehyde + Hydrogen peroxide (R00610, EC 1.5.3.1). Catalysed by sarcosine oxidase, subunit alpha: DK60_329; sarcosine oxidase, subunit beta: DK60_327; sarcosine oxidase, subunit delta: soxD (DK60_328); sarcosine oxidase, subunit gamma: DK60_331. Alternatively: Sarcosine + Tetrahydrofolate + Oxygen <=> Glycine + 5,10-Methylenetetrahydrofolate + Hydrogen peroxide (R12967, EC 1.5.3.24). Catalysed by sarcosine oxidase, subunit alpha: DK60_329; sarcosine oxidase, subunit beta: DK60_327; sarcosine oxidase, subunit delta: soxD; sarcosine oxidase, subunit gamma: DK60_331.
Step 4: Glycine <=> L-Serine. 5,10-Methylenetetrahydrofolate + Glycine + H2O <=> Tetrahydrofolate + L-Serine (R00945, EC 2.1.2.1). Catalysed by glycine hydroxymethyltransferase: DK60_829.
Step 5: L-Serine => Pyruvate. L-Serine <=> Pyruvate + Ammonia (R00220, EC 4.3.1.17, 4.3.1.19). Catalysed by L-serine dehydratase: DK60_1223; threonine dehydratase: ilvA (DK60_1103).

Further reactions
- L-Threonine <=> Glycine. L-Threonine <=> Glycine + Acetaldehyde (R00751, EC 4.1.2.48). Catalysed by threonine aldolase: psald (DK60_2940).
- Glycine => 5-Aminolevulinate. Succinyl-CoA + Glycine <=> 5-Aminolevulinate + CoA + CO2 (R00830, EC 2.3.1.37). Catalysed by 5-aminolevulinate synthase: hemA (DK60_415).
- Glycine <=> L-Allothreonine. L-Allothreonine <=> Glycine + Acetaldehyde (R06171, EC 4.1.2.48). Catalysed by threonine aldolase: psald.
- L-Threonine => 2-Oxobutanoate. L-Threonine <=> 2-Oxobutanoate + Ammonia (R00996, EC 4.3.1.19). Catalysed by threonine dehydratase: ilvA.
- L-Serine => Phosphatidylserine. CDP-diacylglycerol + L-Serine <=> CMP + Phosphatidylserine (R01800, EC 2.7.8.8). Catalysed by CDP-diacylglycerol---serine O-phosphatidyltransferase: pssA (DK60_528).
- L-Serine => L-Tryptophan. L-Serine + Indoleglycerol phosphate <=> L-Tryptophan + D-Glyceraldehyde 3-phosphate + H2O (R02722, EC 4.2.1.20). Catalysed by tryptophan synthase alpha chain: trpA (DK60_39); tryptophan synthase beta chain: trpB (DK60_41).
- D-Glycerate <=> Hydroxypyruvate. D-Glycerate + NAD+ <=> Hydroxypyruvate + NADH + H+ (R01388, EC 1.1.1.81). Catalysed by glyoxylate/hydroxypyruvate reductase: DK60_118.
- D-Glycerate <=> Hydroxypyruvate. D-Glycerate + NADP+ <=> Hydroxypyruvate + NADPH + H+ (R01392, EC 1.1.1.79, 1.1.1.81). Catalysed by glyoxylate/hydroxypyruvate reductase: DK60_118.
- D-Glycerate => 2-Phospho-D-glycerate. D-Glycerate + ATP <=> 2-Phospho-D-glycerate + ADP (R08572, EC 2.7.1.165). Catalysed by glycerate 2-kinase: DK60_448.
- 2-Phospho-D-glycerate <=> 3-Phospho-D-glycerate (R01518, EC 5.4.2.11). Catalysed by 2,3-bisphosphoglycerate-dependent phosphoglycerate mutase: gpm1 (DK60_2735).

Modules complete in this genome
- Serine biosynthesis, glycerate-3P => serine (M00020)
- Threonine biosynthesis, aspartate => homoserine => threonine (M00018)
- Betaine biosynthesis, choline => betaine (M00555)
- Glycine cleavage system (M00621)
